Unassigned in Bacteroides thetaiotaomicron VPI-5482
Subsystem of iexGF_MM_BT (opencobra/cobratoolbox), a genome-scale metabolic model of Bacteroides thetaiotaomicron VPI-5482. It holds 7 reactions and 7 genes.

- BTcoa + BTnad + BTactn-R ⇌ BTh + BTnadh + BTaccoa + BTacald in the cytosol. acetoin dehydrogenase complex, encoded by BT_0309 and BT_0311 and BT_0312.
- BTnad + BTfdxrd ⇌ BTh + BTnadh + BTfdxox in the cytosol. ferredoxin:NAD+ oxidoreductase, no gene assigned.
- BTh2o + BTco2 ⇌ BTh + BThco3 in the cytosol. HCO3 equilibration reaction, encoded by BT_1681.
- BTh + BTnadph + BTtrdox ⇌ BTnadp + BTtrdrd in the cytosol. Thioredoxin reductase, encoded by BT_4336.
- BTh2o + BTatp → BTh + BTpi + BTadp in the cytosol. ATP maintenance requirement, no gene assigned.
- BTamet + BT2ombz → BTh + BTahcys + BT2ommb in the cytosol. BTURFGTT, encoded by BT_0853 or BT_4216.
- MMh2o + MMatp → MMadp + MMh + MMpi in the cytosol. ATP maintenance requirement, no gene assigned.